One subsystem of AGORA2 Salmonella enterica subsp enterica serovar Muenchen str 08 1125, a genome-scale metabolic model of Salmonella enterica subsp enterica serovar Muenchen str 08 1125, version 2.01: 18 reactions and 8 genes.

reaction | equation | compartment | EC | gene rule | PMID
Hydrolysis of L-alanyl-L-aspartate | L-alanyl-L-aspartate + H2O <-> L-alanine + L-aspartate | cytosol | 3.4.11.23 | (L098_RS22630 or WP_001018214.1) or L098_RS03535 or L098_RS02585 or L098_RS07895 or (WP_000133541.1 or L098_RS04320) or L098_RS03330 | -
Hydrolysis of L-alanyl-L-glutamine | L-alanyl-L-glutamine + H2O <-> L-alanine + L-glutamine | cytosol | 3.4.11.23 | (WP_001018214.1 or L098_RS22630) or L098_RS03535 or L098_RS02585 or L098_RS07895 or (L098_RS04320 or WP_000133541.1) or L098_RS03330 | -
Hydrolysis of L-alanyl-L-glutamate | L-alanyl-L-glutamate + H2O <-> L-alanine + L-glutamate | cytosol | 3.4.11.23 | (WP_001018214.1 or L098_RS22630) or L098_RS03535 or L098_RS02585 or L098_RS07895 or (WP_000133541.1 or L098_RS04320) or L098_RS03330 | -
Hydrolysis of L-alanylglycine | L-alanylglycine + H2O <-> L-alanine + Glycine | cytosol | 3.4.11.23 | (WP_001018214.1 or L098_RS22630) or L098_RS03535 or L098_RS02585 or L098_RS07895 or (L098_RS04320 or WP_000133541.1) or L098_RS03330 | -
Hydrolysis of L-alanyl-L-histidine | L-alanyl-L-histidine + H2O <-> L-alanine + L-histidine | cytosol | 3.4.11.23 | (L098_RS22630 or WP_001018214.1) or L098_RS03535 or L098_RS02585 or L098_RS07895 or (WP_000133541.1 or L098_RS04320) or L098_RS03330 | -
Hydrolysis of L-alanyl-L-leucine | L-alanyl-L-leucine + H2O <-> L-alanine + L-leucine | cytosol | 3.4.11.23 | (L098_RS22630 or WP_001018214.1) or L098_RS03535 or L098_RS02585 or L098_RS07895 or (WP_000133541.1 or L098_RS04320) or L098_RS03330 | -
Hydrolysis of L-alanyl-L-threonine | L-alanyl-L-threonine + H2O <-> L-alanine + L-threonine | cytosol | 3.4.11.23 | (L098_RS22630 or WP_001018214.1) or L098_RS03535 or L098_RS02585 or L098_RS07895 or (L098_RS04320 or WP_000133541.1) or L098_RS03330 | -
Hydrolysis of L-methionyl-L-alanine | H2O + L-methionyl-L-alanine <-> L-alanine + L-methionine | cytosol | 3.4.11.23 | (WP_001018214.1 or L098_RS22630) or L098_RS03535 or L098_RS02585 or L098_RS07895 or (WP_000133541.1 or L098_RS04320) or L098_RS03330 | -
Hydrolysis of Glycyl-L-methionine | Glycyl-L-methionine + H2O <-> Glycine + L-methionine | cytosol | 3.4.11.23 | (L098_RS22630 or WP_001018214.1) or L098_RS03535 or L098_RS02585 or L098_RS07895 or (L098_RS04320 or WP_000133541.1) or L098_RS03330 | -
Hydrolysis of Glycyl-L-asparagine | Glycyl-L-asparagine + H2O <-> L-asparagine + Glycine | cytosol | 3.4.11.23 | (L098_RS22630 or WP_001018214.1) or L098_RS03535 or L098_RS02585 or L098_RS07895 or (WP_000133541.1 or L098_RS04320) or L098_RS03330 | -
Hydrolysis of Glycyl-L-aspartate | Glycyl-L-aspartate + H2O <-> L-aspartate + Glycine | cytosol | 3.4.11.23 | (L098_RS22630 or WP_001018214.1) or L098_RS03535 or L098_RS02585 or L098_RS07895 or (WP_000133541.1 or L098_RS04320) or L098_RS03330 | -
Hydrolysis of Glycyl-L-glutamine | Glycyl-L-glutamine + H2O <-> L-glutamine + Glycine | cytosol | 3.4.11.23 | (L098_RS22630 or WP_001018214.1) or L098_RS03535 or L098_RS02585 or L098_RS07895 or (WP_000133541.1 or L098_RS04320) or L098_RS03330 | -
Hydrolysis of Glycyl-L-glutamate | Glycyl-L-glutamate + H2O <-> L-glutamate + Glycine | cytosol | 3.4.11.23 | (L098_RS22630 or WP_001018214.1) or L098_RS03535 or L098_RS02585 or L098_RS07895 or (WP_000133541.1 or L098_RS04320) or L098_RS03330 | -
Hydrolysis of Glycylleucine | Glycylleucine + H2O <-> Glycine + L-leucine | cytosol | 3.4.11.2 | (L098_RS22630 or WP_001018214.1) or L098_RS03535 or L098_RS02585 or L098_RS07895 or (WP_000133541.1 or L098_RS04320) or L098_RS03330 | -
Hydrolysis of Glycylphenylalanine | Glycylphenylalanine + H2O <-> Glycine + L-phenylalanine | cytosol | 3.4.11.2 | (WP_001018214.1 or L098_RS22630) or L098_RS03535 or L098_RS02585 or L098_RS07895 or (WP_000133541.1 or L098_RS04320) or L098_RS03330 | -
Hydrolysis of Prolylglycine | Glycylproline + H2O <-> Glycine + L-proline | cytosol | 3.4.13.18 | (WP_001018214.1 or L098_RS22630) or L098_RS03535 or L098_RS02585 or L098_RS07895 or (WP_000133541.1 or L098_RS04320) or L098_RS03330 | -
Hydrolysis of Glycyl-L-tyrosine | Glycyl-L-tyrosine + H2O <-> Glycine + L-tyrosine | cytosol | 3.4.11.23 | (L098_RS22630 or WP_001018214.1) or L098_RS03535 or L098_RS02585 or L098_RS07895 or (WP_000133541.1 or L098_RS04320) or L098_RS03330 | -
Gly-Cys aminopeptidase | Gly-Cys + H2O -> L-cysteine + Glycine | cytosol | - | (L098_RS22630 or WP_001018214.1) or L098_RS03535 or L098_RS02585 or L098_RS07895 or (WP_000133541.1 or L098_RS04320) or L098_RS03330 | -

Genes: L098_RS22630, WP_001018214.1, L098_RS03535, L098_RS02585, L098_RS07895, WP_000133541.1, L098_RS04320, L098_RS03330

Subsystem: Peptide metabolism